Nucleotide interconversion in Bacteroides nov ERR2221375
Subsystem of AGORA2 Bacteroides nov ERR2221375, a genome-scale metabolic model of Bacteroides nov ERR2221375, version 2.01. It holds 53 reactions and 31 genes.

- 2,3-cyclic UMP(1-) + H2O -> 3-UMP(2-) + H+ in the cytosol. 2,3-Cyclic UMP 3-nucleotidohydrolase (EC 3.1.4.16), encoded by ERR2221375.contigs.RAST.CDS.2310. MetaNetX MNXR34.
- 2,3-Cyclic CMP + H2O -> 3-cmp + H+ in the cytosol. 2,3-Cyclic CMP 3-nucleotidohydrolase (EC 3.1.4.16), encoded by ERR2221375.contigs.RAST.CDS.2310. MetaNetX MNXR35.
- 2,3-Cyclic AMP + H2O -> 3-AMP(2-) + H+ in the cytosol. 2,3-Cyclic AMP 3-nucleotidohydrolase (EC 3.1.4.16), encoded by ERR2221375.contigs.RAST.CDS.2310. MetaNetX MNXR36.
- 2,3-Cyclic GMP + H2O -> 3-GMP + H+ in the cytosol. 2,3-Cyclic GMP 3-nucleotidohydrolase (EC 3.1.4.16), encoded by ERR2221375.contigs.RAST.CDS.2310. MetaNetX MNXR37.
- AMP + ATP <-> 2 ADP in the cytosol. Adenylate Kinase (EC 2.7.4.3), encoded by ERR2221375.contigs.RAST.CDS.3395. Rhea 12976; KEGG R00127; MetaNetX MNXR95450.
- AMP + triphosphate(5-) <-> ADP + Diphosphate in the cytosol. adenylate kinase (Inorganic triphosphate) (EC 2.7.4.3), encoded by ERR2221375.contigs.RAST.CDS.3395. MetaNetX MNXR480.
- ATP -> 3,5-cyclic AMP(1-) + Diphosphate in the cytosol. Adenylate Cyclase (EC 4.6.1.1), encoded by (ERR2221375.contigs.RAST.CDS.2895 or ERR2221375.contigs.RAST.CDS.619) or (ERR2221375.contigs.RAST.CDS.2895 or ERR2221375.contigs.RAST.CDS.619). Rhea 15392; KEGG R00089; MetaNetX MNXR95444.
- ADPribose + H2O -> AMP + 2 H+ + alpha-D-Ribose 5-phosphate in the cytosol. ADPribose Diphosphatase (EC 3.6.1.13), encoded by ERR2221375.contigs.RAST.CDS.4273. MetaNetX MNXR95480.
- L-aspartate + GTP + IMP -> N6-(1,2-Dicarboxyethyl)-AMP + GDP + 2 H+ + phosphate in the cytosol. Adenylosuccinate Synthase (EC 6.3.4.4), encoded by ERR2221375.contigs.RAST.CDS.4282. Rhea 15756; KEGG R01135; MetaNetX MNXR95495.
- AMP + H2O -> Adenine + alpha-D-Ribose 5-phosphate in the cytosol. AMP nucleosidase (EC 3.2.2.4), encoded by ERR2221375.contigs.RAST.CDS.5092. MetaNetX MNXR68363.
- Adenosine + phosphate <-> Adenine + alpha-D-Ribose 1-phosphate in the cytosol. Purine-Nucleoside Phosphorylase (Adenosine) (EC 2.4.2.1), encoded by ERR2221375.contigs.RAST.CDS.3525 or ERR2221375.contigs.RAST.CDS.114. Rhea 27645; KEGG R01561; MetaNetX MNXR103343.
- phosphate + xanthosine <-> alpha-D-Ribose 1-phosphate + Xanthine in the cytosol. Purine-Nucleoside Phosphorylase (Xanthosine) (EC 2.4.2.-, 2.4.2.1), encoded by ERR2221375.contigs.RAST.CDS.114 or ERR2221375.contigs.RAST.CDS.3525. Rhea 27641; KEGG R02297; MetaNetX MNXR103349.
- H2O + adenosine 3,5-bismonophosphate(4-) -> AMP + phosphate in the cytosol. 3, 5-Bisphosphate Nucleotidase (EC 3.1.3.7, 3.1.3.97), encoded by ERR2221375.contigs.RAST.CDS.2796. Rhea 10043; KEGG R00188; MetaNetX MNXR96321.
- ATP + Cytidine -> ADP + CMP + H+ in the cytosol. ATPcytidine 5-Phosphotransferase (EC 2.7.1.213, 2.7.1.48), encoded by ERR2221375.contigs.RAST.CDS.4799 or ERR2221375.contigs.RAST.CDS.671. Rhea 24677; KEGG R00513; MetaNetX MNXR97041.
- Cytidine + GTP -> CMP + GDP + H+ in the cytosol. cytidine kinase (GTP) (EC 2.7.1.213, 2.7.1.48), encoded by ERR2221375.contigs.RAST.CDS.4799 or ERR2221375.contigs.RAST.CDS.671. Rhea 28165; KEGG R00517; MetaNetX MNXR97042.
- ATP + CMP <-> ADP + CDP in the cytosol. Cytidylate Kinase (CMP) (EC 2.7.4.14, 2.7.4.25), encoded by ERR2221375.contigs.RAST.CDS.1258 or ERR2221375.contigs.RAST.CDS.1753. Rhea 11603; KEGG R00512; MetaNetX MNXR97047.
- ATP + CDP <-> ADP + CTP in the cytosol. Nucleoside-Diphosphate Kinase (ATP:CDP) (EC 2.7.4.6), encoded by ERR2221375.contigs.RAST.CDS.4455. Rhea 25240; KEGG R00570; MetaNetX MNXR101936.
- CTP + Reduced thioredoxin -> dCTP + H2O + Oxidized thioredoxin in the cytosol. ribonucleoside-triphosphate reductase (CTP) (EC 1.17.4.2), encoded by ERR2221375.contigs.RAST.CDS.1158. KEGG R02022; MetaNetX MNXR104076.
- ATP + dCDP <-> ADP + dCTP in the cytosol. Nucleoside-Diphosphate Kinase (ATP:dCDP) (EC 2.7.4.6), encoded by ERR2221375.contigs.RAST.CDS.4455. Rhea 27681; KEGG R02326; MetaNetX MNXR101939.
- ATP + dCMP <-> ADP + dCDP in the cytosol. Cytidylate Kinase (dCMP) (EC 2.7.4.13, 2.7.4.14, 2.7.4.25), encoded by ERR2221375.contigs.RAST.CDS.1753 or ERR2221375.contigs.RAST.CDS.1258. Rhea 25097; KEGG R01665; MetaNetX MNXR97053.
- ATP + dGMP <-> ADP + dGDP in the cytosol. Deoxyguanylate Kinase (dGMP:ATP) (EC 2.7.4.12, 2.7.4.13, 2.7.4.8), encoded by ERR2221375.contigs.RAST.CDS.1146. Rhea 12700; KEGG R02090; MetaNetX MNXR97320.
- ATP + dGDP <-> ADP + dGTP in the cytosol. Nucleoside-Diphosphate Kinase (ATP:dGDP) (EC 2.7.4.6), encoded by ERR2221375.contigs.RAST.CDS.4455. Rhea 27693; KEGG R01857; MetaNetX MNXR96118.
- ATP + Deoxyuridine -> ADP + dUMP + H+ in the cytosol. Deoxyuridine Kinase (ATP:Deoxyuridine) (EC 2.7.1.145, 2.7.1.21), encoded by ERR2221375.contigs.RAST.CDS.4311. Rhea 28209; KEGG R02099; MetaNetX MNXR97817.
- dUMP + 5,10-Methylenetetrahydrofolate -> 7,8-Dihydrofolate + dTMP in the cytosol. Thymidylate Synthase (EC 2.1.1.45), encoded by ERR2221375.contigs.RAST.CDS.1245 or ERR2221375.contigs.RAST.CDS.985. KEGG R02101; MetaNetX MNXR104889.
- ATP + dTMP -> ADP + dTDP in the cytosol. DTMP Kinase (EC 2.7.4.12, 2.7.4.13, 2.7.4.9), encoded by ERR2221375.contigs.RAST.CDS.1531. Rhea 13520; KEGG R02094; MetaNetX MNXR97804.
- ATP + dTDP <-> ADP + dTTP in the cytosol. Nucleoside-Diphosphate Kinase (ATP:dTDP) (EC 2.7.4.6), encoded by ERR2221375.contigs.RAST.CDS.4455. Rhea 27685; KEGG R02093; MetaNetX MNXR101937.
- Deoxyuridine + phosphate <-> 2-Deoxy-D-ribose 1-phosphate + uracil in the cytosol. Deoxyuridine Phosphorylase (EC 2.4.2.1, 2.4.2.2, 2.4.2.3, 2.4.2.4), encoded by ERR2221375.contigs.RAST.CDS.114 or ERR2221375.contigs.RAST.CDS.3525. Rhea 22827; KEGG R02484; MetaNetX MNXR97818.
- H2O + IMP + NAD+ -> H+ + NADH + Xanthosine 5-phosphate in the cytosol. IMP Dehydrogenase (EC 1.1.1.205), encoded by ERR2221375.contigs.RAST.CDS.4532. Rhea 11711; KEGG R01130; MetaNetX MNXR100830.
- ATP + L-glutamine + H2O + Xanthosine 5-phosphate -> AMP + L-glutamate + GMP + 2 H+ + Diphosphate in the cytosol. GMP Synthase (EC 6.3.5.2), encoded by ERR2221375.contigs.RAST.CDS.3275 or ERR2221375.contigs.RAST.CDS.264. Rhea 11683; KEGG R01231; MetaNetX MNXR100384.
- ATP + GMP <-> ADP + GDP in the cytosol. Guanylate Kinase (GMP:ATP) (EC 2.7.4.8), encoded by ERR2221375.contigs.RAST.CDS.1146. Rhea 20783; KEGG R00332; MetaNetX MNXR100144.
- dATP + GMP <-> dADP + GDP in the cytosol. guanylate kinase (GMPdATP) (EC 2.7.4.8), encoded by ERR2221375.contigs.RAST.CDS.1146. MetaNetX MNXR69139.
- ATP + dADP <-> ADP + dATP in the cytosol. Nucleoside-Diphosphate Kinase (ATP:dADP) (EC 2.7.4.6), encoded by ERR2221375.contigs.RAST.CDS.4455. Rhea 27677; KEGG R01137; MetaNetX MNXR101940.
- ATP + dAMP(2-) <-> ADP + dADP in the cytosol. ATP:AMP Phosphotransferase Ec:2.7.4.11, encoded by ERR2221375.contigs.RAST.CDS.3395. MetaNetX MNXR68634.
- GMP + H2O -> Guanosine + phosphate in the cytosol. 5-Nucleotidase (GMP) (EC 3.1.3.5), encoded by ERR2221375.contigs.RAST.CDS.2310 or ERR2221375.contigs.RAST.CDS.640 or ERR2221375.contigs.RAST.CDS.641. Rhea 27717; KEGG R01227; MetaNetX MNXR100381.
- H2O + Xanthosine 5-phosphate -> phosphate + xanthosine in the cytosol. 5-Nucleotidase (XMP) (EC 3.1.3.5), encoded by ERR2221375.contigs.RAST.CDS.641 or ERR2221375.contigs.RAST.CDS.2310 or ERR2221375.contigs.RAST.CDS.640. Rhea 28533; KEGG R02719; MetaNetX MNXR102029.
- ATP + GDP <-> ADP + GTP in the cytosol. Nucleoside-Diphosphate Kinase (ATP:GDP) (EC 2.7.4.6), encoded by ERR2221375.contigs.RAST.CDS.4455. Rhea 27689; KEGG R00330; MetaNetX MNXR96119.
- ATP + UDP <-> ADP + UTP in the cytosol. Nucleoside-Diphosphate Kinase (ATP:UDP) (EC 2.7.4.6), encoded by ERR2221375.contigs.RAST.CDS.4455. Rhea 25101; KEGG R00156; MetaNetX MNXR101935.
- ATP + Ammonium + UTP -> ADP + CTP + 2 H+ + phosphate in the cytosol. CTP Synthase (NH3) (EC 6.3.4.2), encoded by ERR2221375.contigs.RAST.CDS.852. Rhea 16600; KEGG R00571; MetaNetX MNXR96944.
- Cytidine + UTP -> CMP + H+ + UDP in the cytosol. UTPcytidine 5-phosphotransferase (EC 2.7.1.48), encoded by ERR2221375.contigs.RAST.CDS.671 or ERR2221375.contigs.RAST.CDS.4799. MetaNetX MNXR73672.
- Reduced thioredoxin + UTP -> dUTP + H2O + Oxidized thioredoxin in the cytosol. ribonucleoside-triphosphate reductase (UTP) (EC 1.17.4.2), encoded by ERR2221375.contigs.RAST.CDS.1158. KEGG R02023; MetaNetX MNXR104079.
- ATP + dUDP <-> ADP + dUTP in the cytosol. Nucleoside-Diphosphate Kinase (ATP:dUDP) (EC 2.7.4.6), encoded by ERR2221375.contigs.RAST.CDS.4455. Rhea 28585; KEGG R02331; MetaNetX MNXR101938.
- dAMP(2-) + H2O -> 2-deoxyadenosine + phosphate in the cytosol. 5-Nucleotidase (dAMP) (EC 3.1.3.5, 3.1.3.89), encoded by ERR2221375.contigs.RAST.CDS.640 or ERR2221375.contigs.RAST.CDS.2310 or ERR2221375.contigs.RAST.CDS.641. Rhea 29374; KEGG R02088; MetaNetX MNXR102036.
- AMP + H2O -> Adenosine + phosphate in the cytosol. 5-Nucleotidase (AMP) (EC 3.1.3.5), encoded by ERR2221375.contigs.RAST.CDS.641 or ERR2221375.contigs.RAST.CDS.640 or ERR2221375.contigs.RAST.CDS.2310. Rhea 29378; KEGG R00183; MetaNetX MNXR102037.
- dGMP + H2O -> Deoxyguanosine + phosphate in the cytosol. 5-Nucleotidase (dGMP) (EC 3.1.3.5, 3.1.3.89), encoded by ERR2221375.contigs.RAST.CDS.641 or ERR2221375.contigs.RAST.CDS.640 or ERR2221375.contigs.RAST.CDS.2310. Rhea 29382; KEGG R01968; MetaNetX MNXR102038.
- H2O + Guanosine 3,5-bis(diphosphate) -> GDP + Diphosphate in the cytosol. guanosine-3,5-bis(diphosphate) 3-diphosphatase (EC 3.1.7.2), encoded by ERR2221375.contigs.RAST.CDS.1080. MetaNetX MNXR69771.
- ATP + Reduced thioredoxin -> dATP + H2O + Oxidized thioredoxin in the cytosol. ribonucleoside-triphosphate reductase (ATP) (EC 1.17.4.2), encoded by ERR2221375.contigs.RAST.CDS.1158. KEGG R02014; MetaNetX MNXR104070.
- GTP + Reduced thioredoxin -> dGTP + H2O + Oxidized thioredoxin in the cytosol. ribonucleoside-triphosphate reductase (GTP) (EC 1.17.4.2), encoded by ERR2221375.contigs.RAST.CDS.1158. KEGG R02020; MetaNetX MNXR104073.
- ATP + H+ + sulfate -> 5-adenylyl sulfate(2-) + Diphosphate in the cytosol. Sulfate Adenylyltransferase (EC 2.7.7.4), encoded by ERR2221375.contigs.RAST.CDS.2793 or ERR2221375.contigs.RAST.CDS.2792. KEGG R00529; MetaNetX MNXR104240.
- 5-adenylyl sulfate(2-) + ATP -> ADP + H+ + Phosphoadenosine phosphosulfate in the cytosol. Adenylyl-Sulfate Kinase (EC 2.7.1.25), encoded by ERR2221375.contigs.RAST.CDS.2794. Rhea 24155; KEGG R00509; MetaNetX MNXR95159.
- ATP + Thymidine -> ADP + dTMP + H+ in the cytosol. Thymidine Kinase (ATP:Thymidine) (EC 2.7.1.145, 2.7.1.21), encoded by ERR2221375.contigs.RAST.CDS.4311. KEGG R01567; MetaNetX MNXR104885.
- ATP + UMP -> ADP + UDP in the cytosol. uridylate kinase (UMP) (EC 2.7.4.22), no gene assigned.
- Cytidine + ITP(3-) -> CMP + H+ + IDP(3-) in the cytosol. ITPcytidine 5-phosphotransferase (EC 2.7.4.14), encoded by ERR2221375.contigs.RAST.CDS.1258 or ERR2221375.contigs.RAST.CDS.1753. MetaNetX MNXR73711.
- ATP + IDP(3-) <-> ADP + ITP(3-) in the cytosol. Nucleoside-Diphosphate Kinase (ATP:IDP) (EC 2.7.4.6), encoded by ERR2221375.contigs.RAST.CDS.4455. Rhea 30350; KEGG R00722; MetaNetX MNXR101941.

Genes: ERR2221375.contigs.RAST.CDS.2310, ERR2221375.contigs.RAST.CDS.3395, ERR2221375.contigs.RAST.CDS.2895, ERR2221375.contigs.RAST.CDS.619, ERR2221375.contigs.RAST.CDS.4273, ERR2221375.contigs.RAST.CDS.2794, ERR2221375.contigs.RAST.CDS.4282, ERR2221375.contigs.RAST.CDS.5092, ERR2221375.contigs.RAST.CDS.2796, ERR2221375.contigs.RAST.CDS.852, ERR2221375.contigs.RAST.CDS.4799, ERR2221375.contigs.RAST.CDS.671, ERR2221375.contigs.RAST.CDS.1258, ERR2221375.contigs.RAST.CDS.1753, ERR2221375.contigs.RAST.CDS.1146, ERR2221375.contigs.RAST.CDS.1531, ERR2221375.contigs.RAST.CDS.4311, ERR2221375.contigs.RAST.CDS.114, ERR2221375.contigs.RAST.CDS.3525, ERR2221375.contigs.RAST.CDS.3275, ERR2221375.contigs.RAST.CDS.264, ERR2221375.contigs.RAST.CDS.4532, ERR2221375.contigs.RAST.CDS.4455, ERR2221375.contigs.RAST.CDS.641, ERR2221375.contigs.RAST.CDS.640, ERR2221375.contigs.RAST.CDS.1080, ERR2221375.contigs.RAST.CDS.1158, ERR2221375.contigs.RAST.CDS.2793, ERR2221375.contigs.RAST.CDS.2792, ERR2221375.contigs.RAST.CDS.1245, ERR2221375.contigs.RAST.CDS.985